SRR9220747.asm1 (Gibbons-Lab/2021_microbiome_course_data): Cofactor and Prosthetic Group Biosynthesis
Organism: an organism or community that the file does not name
103 reactions and 71 genes.
The model file names no subsystems; reactions are grouped by the subsystem or pathway that their identifiers have in BiGG, VMH, KEGG or MetaCyc, so a group may be only a fragment of its pathway.

1. 4-amino-4-deoxychorismate synthase (ADCS), EC 2.6.1.85
   Chorismate + L-Glutamine => 4-amino-4-deoxychorismate + L-Glutamate  (cytosol)
   Genes: k141_23_60 or k141_33_468 or (k141_23_60 and k141_33_468)

2. 4-aminobenzoate synthase (ADCL), EC 4.1.3.38
   4-amino-4-deoxychorismate => 4-Aminobenzoate + H+ + Pyruvate  (cytosol)
   Genes: k141_23_60 or k141_33_271

3. Dihydropteroate synthase (DHPS2), EC 2.5.1.15
   4-Aminobenzoate + 6-hydroxymethyl-dihydropterin pyrophosphate => Dihydropteroate + Diphosphate  (cytosol)
   Genes: k141_4_60

4. Dihydrofolate synthase (DHFS), EC 6.3.2.12, 6.3.2.17
   ATP + Dihydropteroate + L-Glutamate => ADP + 7,8-Dihydrofolate + H+ + Phosphate  (cytosol)
   Genes: k141_22_98

5. Dihydrofolate reductase (DHFR), EC 1.5.1.3
   7,8-Dihydrofolate + H+ + NADPH <=> NADP+ + 5,6,7,8-Tetrahydrofolate  (cytosol)
   Genes: k141_23_457 or k141_23_458 or k141_4_60

6. 1-deoxy-D-xylulose 5-phosphate synthase (DXPS), EC 2.2.1.7
   Glyceraldehyde 3-phosphate + H+ + Pyruvate => CO2 + 1-deoxy-D-xylulose 5-phosphate  (cytosol)
   Genes: k141_33_46

7. 1-deoxy-D-xylulose reductoisomerase (DXPRIi), EC 1.1.1.267
   1-deoxy-D-xylulose 5-phosphate + H+ + NADPH => 2-C-methyl-D-erythritol 4-phosphate + NADP+  (cytosol)
   Genes: k141_22_14

8. 2-C-methyl-D-erythritol 4-phosphate cytidylyltransferase (MEPCT), EC 2.7.7.60
   2-C-methyl-D-erythritol 4-phosphate + CTP + H+ => 4-(cytidine 5'-diphospho)-2-C-methyl-D-erythritol + Diphosphate  (cytosol)
   Genes: k141_23_327

9. 4-(cytidine 5'-diphospho)-2-C-methyl-D-erythritol kinase (CDPMEK), EC 2.7.1.148
   4-(cytidine 5'-diphospho)-2-C-methyl-D-erythritol + ATP => 2-phospho-4-(cytidine 5'-diphospho)-2-C-methyl-D-erythritol + ADP + H+  (cytosol)
   Genes: k141_23_6

10. 2-C-methyl-D-erythritol 2,4-cyclodiphosphate synthase (MECDPS), EC 4.6.1.12
   2-phospho-4-(cytidine 5'-diphospho)-2-C-methyl-D-erythritol => 2-C-methyl-D-erythritol 2,4-cyclodiphosphate + CMP  (cytosol)
   Genes: k141_33_218

11. 2C-methyl-D-erythritol 2,4 cyclodiphosphate dehydratase (MECDPDH2)
   2-C-methyl-D-erythritol 2,4-cyclodiphosphate + NADH => 1-hydroxy-2-methyl-2-(E)-butenyl 4-diphosphate + H2O + NAD+  (cytosol)
   Genes: k141_22_15

12. 1-hydroxy-2-methyl-2-(E)-butenyl 4-diphosphate reductase (dmpp) (DMPPS), EC 1.17.1.2
   1-hydroxy-2-methyl-2-(E)-butenyl 4-diphosphate + H+ + NADH => Dimethylallyl diphosphate + H2O + NAD+  (cytosol)
   Genes: k141_22_104 or k141_33_223

13. Dimethylallyltranstransferase (DMATT), EC 2.5.1.1
   Dimethylallyl diphosphate + Isopentenyl diphosphate => Geranyl diphosphate + Diphosphate  (cytosol)
   Genes: k141_22_163

14. Geranyltranstransferase (GRTT), EC 2.5.1.10
   Geranyl diphosphate + Isopentenyl diphosphate => Farnesyl diphosphate + Diphosphate  (cytosol)
   Genes: k141_22_163 or k141_22_18

15. Octaprenyl pyrophosphate synthase (OCTDPS), EC 2.5.1.90
   Farnesyl diphosphate + 5 Isopentenyl diphosphate => All-trans-Octaprenyl diphosphate + 5 Diphosphate  (cytosol)
   Genes: k141_22_163

16. 1,4-dihydroxy-2-naphthoate octaprenyltransferase (DHNAOT)
   1,4-Dihydroxy-2-naphthoate + All-trans-Octaprenyl diphosphate => 2-Demethylmenaquinone 8 + CO2 + H+ + Diphosphate  (cytosol)
   Genes: k141_23_446

17. S-adenosylmethione:2-demethylmenaquinone methyltransferase (AMMQT8_2)
   2-Demethylmenaquinone 8 + S-Adenosyl-L-methionine => S-Adenosyl-L-homocysteine + H+ + Menaquinone 8  (cytosol)

18. 1,4-dihydroxy-2-naphthoate octaprenyltransferase (DHNAOT4), EC 2.5.1.74
   1,4-Dihydroxy-2-naphthoate + H+ + All-trans-Octaprenyl diphosphate => 2-Demethylmenaquinol 8 + CO2 + Diphosphate  (cytosol)
   Genes: k141_23_446

19. Hydroxybenzoate octaprenyltransferase (HBZOPT), EC 2.5.1.39
   4-Hydroxybenzoate + All-trans-Octaprenyl diphosphate => 3-Octaprenyl-4-hydroxybenzoate + Diphosphate  (cytosol)

20. Octaprenyl-hydroxybenzoate decarboxylase (OPHBDC), EC 4.1.1.98
   3-Octaprenyl-4-hydroxybenzoate + H+ => 2-Octaprenylphenol + CO2  (cytosol)

21. 2-Octaprenylphenol hydroxylase (OPHHX)
   2-Octaprenylphenol + 0.5 O2 => 2-Octaprenyl-6-hydroxyphenol  (cytosol)
   Genes: k141_23_173

22. Undecaprenyl diphosphate synthase (UDCPDPS), EC 2.5.1.31
   Farnesyl diphosphate + 8 Isopentenyl diphosphate + H+ => 8 Diphosphate + Undecaprenyl diphosphate  (cytosol)
   Genes: k141_22_18 or (k141_22_163 and k141_22_18)

23. 1-hydroxy-2-methyl-2-(E)-butenyl 4-diphosphate reductase (ipdp) (IPDPS), EC 1.17.1.2
   1-hydroxy-2-methyl-2-(E)-butenyl 4-diphosphate + H+ + NADH => H2O + Isopentenyl diphosphate + NAD+  (cytosol)
   Genes: k141_22_104 or k141_33_223

24. Thiazole phosphate synthesis (THZPSN)
   ATP + L-Cysteine + 1-deoxy-D-xylulose 5-phosphate + L-Tyrosine => 4-Hydroxy-benzyl alcohol + 4-Methyl-5-(2-phosphoethyl)-thiazole + L-Alanine + AMP + CO2 + H2O + H+ + Diphosphate  (cytosol)
   Genes: k141_23_126 or k141_23_127 or k141_33_282 or (k141_23_127 and k141_33_282) or (k141_23_126 and k141_23_128 and k141_33_282)

25. Thiamine-phosphate diphosphorylase (TMPPP), EC 2.5.1.3
   2-Methyl-4-amino-5-hydroxymethylpyrimidine diphosphate + 4-Methyl-5-(2-phosphoethyl)-thiazole + H+ => Diphosphate + Thiamin monophosphate  (cytosol)
   Genes: k141_22_26 or k141_33_343

26. Thiamine-phosphate kinase (TMPK), EC 2.7.4.16
   ATP + Thiamin monophosphate => ADP + Thiamine diphosphate  (cytosol)

27. Thiamin pyrophosphatase (TDP), EC 3.6.1.-, 3.6.1.15
   H2O + Thiamine diphosphate => H+ + Phosphate + Thiamin monophosphate  (cytosol)
   Genes: k141_23_286

28. Alanine transaminase (ALATA_L2)
   L-Alanine + Pyridoxal 5'-phosphate => Pyridoxamine 5'-phosphate + Pyruvate  (cytosol)
   Genes: k141_33_485

29. Hypothetical enyme (HYPOE), EC 3.1.3.74
   H2O + Pyridoxamine 5'-phosphate => Phosphate + Pyridoxamine  (cytosol)

30. Pyridoxamine kinase (PYDAMK), EC 2.7.1.35
   ATP + Pyridoxamine => ADP + H+ + Pyridoxamine 5'-phosphate  (cytosol)
   Genes: k141_33_143

31. Glutamyl-tRNA synthetase (GLUTRS), EC 6.1.1.17, 6.1.1.24
   ATP + L-Glutamate + TRNA (Glu) => AMP + L-Glutamyl-tRNA(Glu) + Diphosphate  (cytosol)
   Genes: k141_23_237

32. Glutamyl-tRNA reductase (GLUTRR), EC 1.2.1.70
   L-Glutamyl-tRNA(Glu) + H+ + NADPH => L-Glutamate 1-semialdehyde + NADP+ + TRNA (Glu)  (cytosol)

33. Glutamate-1-semialdehyde aminotransferase (G1SAT), EC 5.4.3.8
   L-Glutamate 1-semialdehyde <=> 5-Amino-4-oxopentanoate  (cytosol)
   Genes: k141_23_436

34. Porphobilinogen synthase (PPBNGS), EC 4.2.1.24
   2 5-Amino-4-oxopentanoate => 2 H2O + H+ + Porphobilinogen  (cytosol)

35. Hydroxymethylbilane synthase (HMBS), EC 2.5.1.61, 4.3.1.8
   H2O + 4 Porphobilinogen => Hydroxymethylbilane + 4 Ammonium  (cytosol)

36. Uroporphyrinogen-III synthase (UPP3S), EC 4.2.1.75
   Hydroxymethylbilane => H2O + Uroporphyrinogen III  (cytosol)

37. Uroporphyrinogen decarboxylase (uroporphyrinogen III) (UPPDC1), EC 4.1.1.37
   4 H+ + Uroporphyrinogen III => 4 CO2 + Coproporphyrinogen III  (cytosol)

38. Coproporphyrinogen oxidase (O2 required) (CPPPGO), EC 1.3.3.3
   Coproporphyrinogen III + 2 H+ + O2 => 2 CO2 + 2 H2O + Protoporphyrinogen IX  (cytosol)
   Genes: k141_33_320

39. Protoporphyrinogen oxidase (aerobic) (PPPGO), EC 1.3.3.4
   1.5 O2 + Protoporphyrinogen IX => 3 H2O + Protoporphyrin  (cytosol)

40. Ferrochelatase (FCLT), EC 4.99.1.1
   Fe2+ + Protoporphyrin => 2 H+ + Protoheme  (cytosol)

41. Oxygen Independent coproporphyrinogen-III oxidase (CPPPGO2), EC 1.3.98.3, 1.3.99.22
   2 S-Adenosyl-L-methionine + Coproporphyrinogen III => 2 CO2 + 2 5'-Deoxyadenosine + 2 L-Methionine + Protoporphyrinogen IX  (cytosol)
   Genes: k141_33_320

42. 5'-deoxyadenosine nuclosidase (5DOAN)
   5'-Deoxyadenosine + H2O => 5'-deoxyribose + Adenine  (cytosol)

43. Pyridoxal 5-phosphate synthase (PYDXS), EC 4.3.3.6
   Glyceraldehyde 3-phosphate + L-Glutamine + D-Ribulose 5-phosphate <=> L-Glutamate + 3 H2O + H+ + Phosphate + Pyridoxal 5'-phosphate  (cytosol)
   Genes: k141_16_100 or (k141_16_100 and k141_16_101)

44. D-alanine transaminase (ALATA_D2)
   D-Alanine + Pyridoxal 5'-phosphate => Pyridoxamine 5'-phosphate + Pyruvate  (cytosol)
   Genes: k141_33_485

45. Pyridoxal 5-phosphate phosphatase (PYDXPP), EC 3.1.3.74
   H2O + Pyridoxal 5'-phosphate => Phosphate + Pyridoxal  (cytosol)

46. 4-amino-2-methyl-5-phosphomethylpyrimidine synthetase (AMPMS2)
   5-amino-1-(5-phospho-D-ribosyl)imidazole + H2O + NAD+ => 4-Amino-2-methyl-5-phosphomethylpyrimidine + 2 Formate + 3 H+ + NADH  (cytosol)
   Genes: k141_33_343

47. Phosphomethylpyrimidine kinase (PMPK), EC 2.7.4.7
   4-Amino-2-methyl-5-phosphomethylpyrimidine + ATP => 2-Methyl-4-amino-5-hydroxymethylpyrimidine diphosphate + ADP  (cytosol)
   Genes: k141_22_26 or k141_33_143

48. 5-amino-6-(5-phosphoribosylamino)uracil reductase (APRAUR), EC 1.1.1.193
   5-Amino-6-(5'-phosphoribosylamino)uracil + H+ + NADPH => 5-Amino-6-(5'-phosphoribitylamino)uracil + NADP+  (cytosol)
   Genes: k141_4_53

49. Pyrimidine phosphatase (PMDPHT), EC 3.1.3.-, 3.1.3.104
   5-Amino-6-(5'-phosphoribitylamino)uracil + H2O => 4-(1-D-Ribitylamino)-5-aminouracil + Phosphate  (cytosol)
   Genes: k141_19_63

50. Riboflavin synthase (RBFSa), EC 2.5.1.78, 2.5.1.9
   4-(1-D-Ribitylamino)-5-aminouracil + 3,4-dihydroxy-2-butanone 4-phosphate => 6,7-Dimethyl-8-(1-D-ribityl)lumazine + 2 H2O + Phosphate  (cytosol)

51. Riboflavin synthase (RBFSb), EC 2.5.1.9
   2 6,7-Dimethyl-8-(1-D-ribityl)lumazine => 4-(1-D-Ribitylamino)-5-aminouracil + Riboflavin C17H20N4O6  (cytosol)

52. Riboflavin kinase (RBFK), EC 2.7.1.26
   ATP + Riboflavin C17H20N4O6 => ADP + FMN C17H19N4O9P + H+  (cytosol)
   Genes: k141_23_417

53. FMN adenylyltransferase (FMNAT), EC 2.7.7.2
   ATP + FMN C17H19N4O9P + H+ => FAD + Diphosphate  (cytosol)
   Genes: k141_23_417

54. 3,4-Dihydroxy-2-butanone-4-phosphate synthase (DB4PS), EC 4.1.99.12
   D-Ribulose 5-phosphate => 3,4-dihydroxy-2-butanone 4-phosphate + Formate  (cytosol)

55. Erythrose 4-phosphate dehydrogenase (E4PD), EC 1.2.1.72
   D-Erythrose 4-phosphate + H2O + NAD+ <=> 4-Phospho-D-erythronate + 2 H+ + NADH  (cytosol)
   Genes: k141_22_106

56. Erythronate 4-phosphate (4per) dehydrogenase (PERD), EC 1.1.1.290
   4-Phospho-D-erythronate + NAD+ <=> H+ + NADH + 2-Oxo-3-hydroxy-4-phosphobutanoate  (cytosol)
   Genes: k141_22_74 or k141_23_365

57. R01195 (FPRA)
   Reduced ferredoxin + H+ + NADP+ => Oxidized ferredoxin + NADPH  (cytosol)
   Genes: k141_23_79

58. GDP diphosphokinase (GDPDPK), EC 2.7.6.5
   ATP + GDP => AMP + H+ + Guanosine 3',5'-bis(diphosphate)  (cytosol)
   Genes: k141_22_146 or k141_22_177

59. Guanosine-3',5'-bis(diphosphate) 3'-diphosphatase (PPGPPDP), EC 3.1.7.2
   H2O + Guanosine 3',5'-bis(diphosphate) => GDP + Diphosphate  (cytosol)
   Genes: k141_22_146 or k141_22_177

60. Glutathione oxidoreductase (GTHOr), EC 1.8.1.7
   Oxidized glutathione + H+ + NADPH <=> 2 Reduced glutathione + NADP+  (cytosol)

61. Glutathione hydralase (periplasmic) (GTHRDHpp), EC 3.4.19.13
   Reduced glutathione + H2O => Cys Gly + L-Glutamate  (periplasm)

62. GTP cyclohydrolase I (GTPCI), EC 3.5.4.16
   GTP + H2O => 2-Amino-4-hydroxy-6-(erythro-1,2,3-trihydroxypropyl)dihydropteridine triphosphate + Formate + H+  (cytosol)
   Genes: k141_4_61

63. Dihydroneopterin triphosphate pyrophosphatase (DNTPPA), EC 3.6.1.67
   2-Amino-4-hydroxy-6-(erythro-1,2,3-trihydroxypropyl)dihydropteridine triphosphate + H2O => Dihydroneopterin monophosphate + H+ + Diphosphate  (cytosol)
   Genes: k141_10_5 or k141_18_2 or k141_33_17 or k141_9_7

64. Dihydroneopterin monophosphate dephosphorylase (DNMPPA), EC 3.6.1.-
   Dihydroneopterin monophosphate + H2O => Dihydroneopterin + Phosphate  (cytosol)
   Genes: k141_18_2 or k141_26_6 or k141_33_17 or k141_9_7

65. Dihydroneopterin aldolase reversible (DHNPA2r), EC 4.1.2.25
   Dihydroneopterin <=> 6-hydroxymethyl dihydropterin + Glycolaldehyde  (cytosol)
   Genes: k141_4_59

66. 6-hydroxymethyl-dihydropterin pyrophosphokinase (HPPK2), EC 2.7.6.3
   6-hydroxymethyl dihydropterin + ATP => 6-hydroxymethyl-dihydropterin pyrophosphate + AMP + H+  (cytosol)
   Genes: k141_4_59 or k141_4_60

67. GTP diphosphokinase (GTPDPK), EC 2.7.6.5
   ATP + GTP => AMP + Guanosine 3'-diphosphate 5'-triphosphate + H+  (cytosol)
   Genes: k141_22_146 or k141_22_177

68. Guanosine 3'-diphosphate 5'-triphosphate 3'-diphosphatase (GDPTPDP), EC 3.1.7.2
   Guanosine 3'-diphosphate 5'-triphosphate + H2O => GTP + Diphosphate  (cytosol)
   Genes: k141_22_177

69. Guanosine-5'-triphosphate,3'-diphosphate diphosphatase (GTPDPDP), EC 3.6.1.11, 3.6.1.40
   Guanosine 3'-diphosphate 5'-triphosphate + H2O => H+ + Phosphate + Guanosine 3',5'-bis(diphosphate)  (cytosol)
   Genes: k141_33_196

70. Hydroxyethylthiazole kinase (HETZK), EC 2.7.1.50
   4-Methyl-5-(2-hydroxyethyl)-thiazole + ATP => 4-Methyl-5-(2-phosphoethyl)-thiazole + ADP + H+  (cytosol)
   Genes: k141_22_28

71. Hydroxymethylpyrimidine kinase (ATP) (HMPK1), EC 2.7.1.49
   4-Amino-5-hydroxymethyl-2-methylpyrimidine + ATP => 4-Amino-2-methyl-5-phosphomethylpyrimidine + ADP + H+  (cytosol)
   Genes: k141_22_26

72. Isochorismate synthase (ICHORS), EC 5.4.4.2
   Chorismate <=> Isochorismate  (cytosol)

73. Lipoyl-adenylate protein ligase (LIPAMPL)
   Lipoyl-AMP => AMP + Lipoate (protein bound)  (cytosol)
   Genes: k141_3_15

74. L threonine kinase (LTHRK), EC 2.7.1.177
   ATP + L-Threonine => ADP + H+ + L-Threonine O-3-phosphate  (cytosol)
   Genes: k141_23_61

75. L threonine phosphate decarboxylase (THRPDC), EC 4.1.1.81
   H+ + L-Threonine O-3-phosphate => D-1-Aminopropan-2-ol O-phosphate + CO2  (cytosol)
   Genes: k141_23_24

76. NAD diphosphatase (NADDP), EC 3.6.1.22, 3.6.1.9
   H2O + NAD+ => AMP + 2 H+ + NMN  (cytosol)
   Genes: k141_19_22 or k141_3_9

77. Nicotinamide-nucleotide adenylyltransferase (NMNAT), EC 2.7.7.1, 2.7.7.18
   ATP + H+ + NMN => NAD+ + Diphosphate  (cytosol)
   Genes: k141_33_482

78. NAD kinase (NADK), EC 2.7.1.23
   ATP + NAD+ => ADP + H+ + NADP+  (cytosol)
   Genes: k141_33_505

79. NAD synthase (nh3) (NADS1), EC 6.3.1.5, 6.3.5.1
   ATP + Deamino-NAD+ + Ammonium => AMP + H+ + NAD+ + Diphosphate  (cytosol)
   Genes: k141_19_57

80. Nicotinamidase (NNAM), EC 3.5.1.19
   H2O + Nicotinamide => Nicotinate + Ammonium  (cytosol)
   Genes: k141_33_400

81. Nicotinic acid mononucleotide pyrophosphorylase (NAMNPP), EC 6.3.4.21
   ATP + H2O + Nicotinate + 5-Phospho-alpha-D-ribose 1-diphosphate => ADP + Nicotinate D-ribonucleotide + Phosphate + Diphosphate  (cytosol)
   Genes: k141_23_288

82. PDBL_3
   Dihydroxyacetone phosphate + L-Glutamine + D-Ribulose 5-phosphate => L-Glutamate + 3 H2O + H+ + Phosphate + Pyridoxal 5'-phosphate  (cytosol)
   Genes: k141_16_100 and k141_16_101

83. PDBL_4
   Dihydroxyacetone phosphate + L-Glutamine + Alpha-D-Ribose 5-phosphate => L-Glutamate + 3 H2O + H+ + Phosphate + Pyridoxal 5'-phosphate  (cytosol)
   Genes: k141_16_100 and k141_16_101

84. O-succinylbenzoate-CoA synthase (SUCBZS), EC 4.2.1.113
   2-Succinyl-6-hydroxy-2,4-cyclohexadiene-1-carboxylate => H2O + O-Succinylbenzoate  (cytosol)

85. O-succinylbenzoate-CoA ligase (SUCBZL), EC 6.2.1.26
   ATP + CoA + O-Succinylbenzoate => AMP + Diphosphate + O-Succinylbenzoyl-CoA  (cytosol)
   Genes: k141_33_357

86. Naphthoate synthase (NPHS), EC 4.1.3.36
   O-Succinylbenzoyl-CoA => CoA + 1,4-Dihydroxy-2-naphthoate  (cytosol)

87. Tyrosine lyase (TYRL), EC 4.1.99.19
   S-Adenosyl-L-methionine + NADPH + L-Tyrosine => P-Cresol + 5'-Deoxyadenosine + Dehydroglycine + H+ + L-Methionine + NADP+  (cytosol)
   Genes: k141_23_126

88. Aspartate 1-decarboxylase (ASP1DC), EC 4.1.1.11, 4.1.1.15
   L-Aspartate + H+ => Beta-Alanine + CO2  (cytosol)

89. Pantothenate synthase (PANTS), EC 6.3.2.1
   Beta-Alanine + ATP + (R)-Pantoate => AMP + H+ + (R)-Pantothenate + Diphosphate  (cytosol)
   Genes: k141_33_442

90. Pantothenate kinase (PNTK), EC 2.7.1.33
   ATP + (R)-Pantothenate => D-4'-Phosphopantothenate + ADP + H+  (cytosol)
   Genes: k141_33_7

91. Phosphopantothenate-cysteine ligase (PPNCL2), EC 6.3.2.5
   D-4'-Phosphopantothenate + CTP + L-Cysteine => N-((R)-4-Phosphopantothenoyl)-L-cysteine + CMP + H+ + Diphosphate  (cytosol)
   Genes: k141_33_8

92. Phosphopantothenoylcysteine decarboxylase (PPCDC), EC 4.1.1.36
   N-((R)-4-Phosphopantothenoyl)-L-cysteine + H+ => CO2 + Pantetheine 4'-phosphate  (cytosol)
   Genes: k141_33_8

93. Pantetheine-phosphate adenylyltransferase (PTPATi), EC 2.7.7.3
   ATP + H+ + Pantetheine 4'-phosphate => Dephospho-CoA + Diphosphate  (cytosol)
   Genes: k141_23_282 or k141_33_224

94. Dephospho-CoA kinase (DPCOAK), EC 2.7.1.24
   ATP + Dephospho-CoA => ADP + CoA + H+  (cytosol)
   Genes: k141_33_224

95. L-aspartate oxidase (ASPO5), EC 1.5.99
   L-Aspartate + Fumarate => H+ + Iminoaspartate + Succinate  (cytosol)

96. Quinolinate synthase (QULNS), EC 2.5.1.72
   Dihydroxyacetone phosphate + Iminoaspartate => 2 H2O + Phosphate + Quinolinate  (cytosol)

97. Nicotinate-nucleotide diphosphorylase (carboxylating) (NNDPR), EC 2.4.2.19
   2 H+ + 5-Phospho-alpha-D-ribose 1-diphosphate + Quinolinate => CO2 + Nicotinate D-ribonucleotide + Diphosphate  (cytosol)

98. 3-methyl-2-oxobutanoate hydroxymethyltransferase (MOHMT), EC 2.1.2.11
   3-Methyl-2-oxobutanoate + H2O + 5,10-Methylenetetrahydrofolate => 2-Dehydropantoate + 5,6,7,8-Tetrahydrofolate  (cytosol)

99. 2-dehydropantoate 2-reductase (DPR), EC 1.1.1.169
   2-Dehydropantoate + H+ + NADPH => NADP+ + (R)-Pantoate  (cytosol)
   Genes: k141_23_104 or k141_23_105 or k141_33_32

100. 4-Hydroxy-L-threonine kinase (4HTHRK), EC 2.7.1
   4-Hydroxy-L-threonine + ATP => ADP + H+ + O-Phospho-4-hydroxy-L-threonine  (cytosol)

101. 4-Hydroxy-L-threonine synthase (4HTHRS), EC 4.2.3.1
   H2O + O-Phospho-4-hydroxy-L-threonine => 4-Hydroxy-L-threonine + Phosphate  (cytosol)
   Genes: k141_33_486

102. Pyridoxine 5-phosphate phosphatase (PDXPP), EC 3.1.3.74
   H2O + Pyridoxine 5'-phosphate => Phosphate + Pyridoxine  (cytosol)

103. Pyridoxine kinase (PYDXNK), EC 2.7.1.35
   ATP + Pyridoxine => ADP + H+ + Pyridoxine 5'-phosphate  (cytosol)
   Genes: k141_33_143